A KEGG organism pathway
Organism: Yersinia pseudotuberculosis 1 (Prokaryotes > Bacteria > Enterobacteria > Yersinia)
Projected from a reference pathway through KEGG orthologs, so not all of it need apply to this organism.

Reactions
* UDP-N-acetyl-alpha-D-glucosamine => UDP-N-acetyl-3-(1-carboxyvinyl)-D-glucosamine. Phosphoenolpyruvate + UDP-N-acetyl-alpha-D-glucosamine <=> UDP-N-acetyl-3-(1-carboxyvinyl)-D-glucosamine + Orthophosphate (R00660, EC 2.5.1.7). Catalysed by UDP-N-acetylglucosamine 1-carboxyvinyltransferase: murA (BZ23_3109).
* UDP-N-acetyl-3-(1-carboxyvinyl)-D-glucosamine => UDP-N-acetylmuramate. UDP-N-acetylmuramate + NAD+ <=> UDP-N-acetyl-3-(1-carboxyvinyl)-D-glucosamine + NADH + H+ (R03191, EC 1.3.1.98). Catalysed by UDP-N-acetylmuramate dehydrogenase: murB (BZ23_3906).
* UDP-N-acetylmuramate => UDP-N-acetylmuramoyl-L-alanine. ATP + UDP-N-acetylmuramate + L-Alanine <=> ADP + Orthophosphate + UDP-N-acetylmuramoyl-L-alanine (R03193, EC 6.3.2.8). Catalysed by UDP-N-acetylmuramate--alanine ligase: murC (BZ23_166).
* UDP-N-acetylmuramoyl-L-alanine => UDP-N-acetylmuramoyl-L-alanyl-D-glutamate. ATP + UDP-N-acetylmuramoyl-L-alanine + D-Glutamate <=> ADP + Orthophosphate + UDP-N-acetylmuramoyl-L-alanyl-D-glutamate (R02783, EC 6.3.2.9). Catalysed by UDP-N-acetylmuramoylalanine--D-glutamate ligase: murD (BZ23_163).
* UDP-N-acetylmuramoyl-L-alanyl-gamma-D-glutamyl-L-lysine + D-Alanyl-D-alanine => UDPMurNAc(oyl-L-Ala-D-gamma-Glu-L-Lys-D-Ala-D-Ala). ATP + UDP-N-acetylmuramoyl-L-alanyl-gamma-D-glutamyl-L-lysine + D-Alanyl-D-alanine <=> ADP + Orthophosphate + UDPMurNAc(oyl-L-Ala-D-gamma-Glu-L-Lys-D-Ala-D-Ala) (R04573, EC 6.3.2.10). Catalysed by UDP-N-acetylmuramoyl-tripeptide--D-alanyl-D-alanine ligase: murF (BZ23_161).
* UDPMurNAc(oyl-L-Ala-D-gamma-Glu-L-Lys-D-Ala-D-Ala) + di-trans,poly-cis-Undecaprenyl phosphate => MurAc(oyl-L-Ala-D-gamma-Glu-L-Lys-D-Ala-D-Ala)-diphospho-undecaprenol. UDPMurNAc(oyl-L-Ala-D-gamma-Glu-L-Lys-D-Ala-D-Ala) + di-trans,poly-cis-Undecaprenyl phosphate <=> UMP + MurAc(oyl-L-Ala-D-gamma-Glu-L-Lys-D-Ala-D-Ala)-diphospho-undecaprenol (R05629, EC 2.7.8.13). Catalysed by phospho-N-acetylmuramoyl-pentapeptide-transferase: mraY (BZ23_162).
* MurAc(oyl-L-Ala-D-gamma-Glu-L-Lys-D-Ala-D-Ala)-diphospho-undecaprenol => Undecaprenyl-diphospho-N-acetylmuramoyl-(N-acetylglucosamine)-L-alanyl-gamma-D-glutamyl-L-lysyl-D-alanyl-D-alanine. MurAc(oyl-L-Ala-D-gamma-Glu-L-Lys-D-Ala-D-Ala)-diphospho-undecaprenol + UDP-N-acetyl-alpha-D-glucosamine <=> Undecaprenyl-diphospho-N-acetylmuramoyl-(N-acetylglucosamine)-L-alanyl-gamma-D-glutamyl-L-lysyl-D-alanyl-D-alanine + UDP (R05662, EC 2.4.1.227). Catalysed by UDP-N-acetylglucosamine--N-acetylmuramyl-(pentapeptide) pyrophosphoryl-undecaprenol N-acetylglucosamine transferase: murG (BZ23_165).
* UDP-N-acetylmuramoyl-L-alanyl-D-glutamate => UDP-N-acetylmuramoyl-L-alanyl-gamma-D-glutamyl-meso-2,6-diaminopimelate. ATP + UDP-N-acetylmuramoyl-L-alanyl-D-glutamate + meso-2,6-Diaminoheptanedioate <=> ADP + Orthophosphate + UDP-N-acetylmuramoyl-L-alanyl-gamma-D-glutamyl-meso-2,6-diaminopimelate (R02788, EC 6.3.2.13). Catalysed by UDP-N-acetylmuramoyl-L-alanyl-D-glutamate--2,6-diaminopimelate ligase: murE (BZ23_160).
* UDP-N-acetylmuramoyl-L-alanyl-gamma-D-glutamyl-meso-2,6-diaminopimelate + D-Alanyl-D-alanine => UDP-N-acetylmuramoyl-L-alanyl-D-glutamyl-6-carboxy-L-lysyl-D-alanyl-D-alanine. ATP + UDP-N-acetylmuramoyl-L-alanyl-gamma-D-glutamyl-meso-2,6-diaminopimelate + D-Alanyl-D-alanine <=> ADP + Orthophosphate + UDP-N-acetylmuramoyl-L-alanyl-D-glutamyl-6-carboxy-L-lysyl-D-alanyl-D-alanine (R04617, EC 6.3.2.10). Catalysed by UDP-N-acetylmuramoyl-tripeptide--D-alanyl-D-alanine ligase: murF.
* UDP-N-acetylmuramoyl-L-alanyl-D-glutamyl-6-carboxy-L-lysyl-D-alanyl-D-alanine + di-trans,poly-cis-Undecaprenyl phosphate => Undecaprenyl-diphospho-N-acetylmuramoyl-L-alanyl-D-glutamyl-meso-2,6-diaminopimeloyl-D-alanyl-D-alanine. UDP-N-acetylmuramoyl-L-alanyl-D-glutamyl-6-carboxy-L-lysyl-D-alanyl-D-alanine + di-trans,poly-cis-Undecaprenyl phosphate <=> UMP + Undecaprenyl-diphospho-N-acetylmuramoyl-L-alanyl-D-glutamyl-meso-2,6-diaminopimeloyl-D-alanyl-D-alanine (R05630, EC 2.7.8.13). Catalysed by phospho-N-acetylmuramoyl-pentapeptide-transferase: mraY.
* Undecaprenyl-diphospho-N-acetylmuramoyl-L-alanyl-D-glutamyl-meso-2,6-diaminopimeloyl-D-alanyl-D-alanine => Undecaprenyl-diphospho-N-acetylmuramoyl-(N-acetylglucosamine)-L-alanyl-D-glutamyl-meso-2,6-diaminopimeloyl-D-alanyl-D-alanine. Undecaprenyl-diphospho-N-acetylmuramoyl-L-alanyl-D-glutamyl-meso-2,6-diaminopimeloyl-D-alanyl-D-alanine + UDP-N-acetyl-alpha-D-glucosamine <=> Undecaprenyl-diphospho-N-acetylmuramoyl-(N-acetylglucosamine)-L-alanyl-D-glutamyl-meso-2,6-diaminopimeloyl-D-alanyl-D-alanine + UDP (R05032, EC 2.4.1.227). Catalysed by UDP-N-acetylglucosamine--N-acetylmuramyl-(pentapeptide) pyrophosphoryl-undecaprenol N-acetylglucosamine transferase: murG.
* UDP-N-acetyl-3-(1-carboxyvinyl)-D-glucosamine => UDP-N-acetylmuramate. UDP-N-acetylmuramate + NADP+ <=> UDP-N-acetyl-3-(1-carboxyvinyl)-D-glucosamine + NADPH + H+ (R03192, EC 1.3.1.98). Catalysed by UDP-N-acetylmuramate dehydrogenase: murB.
* D-Alanine <=> D-Alanyl-D-alanine. ATP + 2 D-Alanine <=> ADP + Orthophosphate + D-Alanyl-D-alanine (R01150, EC 6.3.2.4). Catalysed by D-alanine-D-alanine ligase: BZ23_167.
* trans,trans-Farnesyl diphosphate => di-trans,poly-cis-Undecaprenyl diphosphate. trans,trans-Farnesyl diphosphate + 8 Isopentenyl diphosphate <=> di-trans,poly-cis-Undecaprenyl diphosphate + 8 Diphosphate (R06447, EC 2.5.1.31). Catalysed by undecaprenyl diphosphate synthase: uppS (BZ23_2591).
* di-trans,poly-cis-Undecaprenyl diphosphate => di-trans,poly-cis-Undecaprenyl phosphate. di-trans,poly-cis-Undecaprenyl diphosphate + H2O <=> di-trans,poly-cis-Undecaprenyl phosphate + Orthophosphate (R05627, EC 3.6.1.27). Catalysed by undecaprenyl-diphosphatase: uppP (BZ23_2984); undecaprenyl-diphosphatase: BZ23_965.

Other genes on the map
* mtgA (BZ23_3093): monofunctional biosynthetic peptidoglycan transglycosylase [K03814; EC 2.4.99.28]
* BZ23_3376: penicillin-binding, 1A family protein [K05366; EC 2.4.99.28, 3.4.16.4]
* mrcB (BZ23_215): penicillin-binding protein 1B [K05365; EC 2.4.99.28, 3.4.16.4]
* pbpC (BZ23_594): penicillin-binding protein 1C [K05367; EC 2.4.99.28]
* ftsW (BZ23_164): cell division protein FtsW [K03588; EC 2.4.99.28]
* mrdB (BZ23_624): rod shape-determining protein RodA [K05837; EC 2.4.99.28]
* mrdA (BZ23_625): penicillin-binding protein 2 [K05515; EC 3.4.16.4]
* ftsI (BZ23_159): peptidoglycan synthase ftsI [K03587; EC 3.4.16.4]
* dacA (BZ23_622): D-alanyl-D-alanine carboxypeptidase dacA [K07258; EC 3.4.16.4]
* dacC (BZ23_960): D-alanyl-D-alanine carboxypeptidase dacC [K07258; EC 3.4.16.4]
* dacB (BZ23_4114): D-alanyl-D-alanine carboxypeptidase/D-alanyl-D-alanine-endopeptidase [K07259; EC 3.4.16.4, 3.4.21.-]

This pathway is Peptidoglycan biosynthesis - Yersinia pseudotuberculosis 1.
KEGG pathway ypc00550
Class: Metabolism > Glycan biosynthesis and metabolism

Peptidoglycan is a macromolecule made of long aminosugar strands cross-linked by short peptides. It forms the cell wall in bacteria surrounding the cytoplasmic membrane. The glycan strands are typically comprised of repeating N-acetylglucosamine (GlcNAc) and N-acetylmuramic acid (MurNAc) disaccharides. Each MurNAc is linked to a peptide of three to five amino acid residues. Disaccharide subunits are first assembled on the cytoplasmic side of the bacterial membrane on a polyisoprenoid anchor (lipid I and II). Polymerization of disaccharide subunits by transglycosylases and cross-linking of glycan strands by transpeptidases occur on the other side of the membrane. Bacterial cell wall biosynthesis inhibitors form a major class of antibiotics.
